AGORA2 Klebsiella pneumoniae subsp pneumoniae KPNIH16: Nucleotide salvage pathway
Organism: Klebsiella pneumoniae subsp pneumoniae KPNIH16
4 reactions and 6 genes.
Reactions are grouped by the subsystem they have in other AGORA2 strains.

1. Adenine Phosphoribosyltransferase, EC 2.4.2.7, 2.4.2.8
   Adenine + 5-Phospho-alpha-D-ribose 1-diphosphate → AMP + Diphosphate  (cytoplasm)
   Genes: WP_002892145.1 or KPNIH16_RS23840
   Rhea 16612; KEGG R00190; MetaNetX MNXR95482

2. Guanine Phosphoribosyltransferase, EC 2.4.2.22, 2.4.2.7, 2.4.2.8
   Guanine + 5-Phospho-alpha-D-ribose 1-diphosphate → GMP + Diphosphate  (cytoplasm)
   Genes: KPNIH16_RS08025 or KPNIH16_RS22800
   Rhea 25427; KEGG R01229; MetaNetX MNXR100409

3. Hypoxanthine Phosphoribosyltransferase (Hypoxanthine), EC 2.4.2.8
   Hypoxanthine + 5-Phospho-alpha-D-ribose 1-diphosphate → IMP + Diphosphate  (cytoplasm)
   Genes: KPNIH16_RS08025
   Rhea 17976; KEGG R01132; MetaNetX MNXR100752

4. uracil phosphoribosyltransferase, EC 2.4.2.9
   5-Phospho-alpha-D-ribose 1-diphosphate + uracil → Diphosphate + UMP  (cytoplasm)
   Genes: (KPNIH16_RS26030 or WP_002913827.1) and unknown gene
   KEGG R00966; MetaNetX MNXR105142

Genes: WP_002892145.1, KPNIH16_RS23840, KPNIH16_RS08025, KPNIH16_RS22800, KPNIH16_RS26030, WP_002913827.1